Biosynthesis of cofactors - Burkholderia latens (part 2 of 2)
KEGG pathway blat01240
Organism: Burkholderia latens (Prokaryotes > Bacteria > Betaproteobacteria > Burkholderia)
Projected from a reference pathway through KEGG orthologs, so not all of it need apply to this organism.

## Cobalamin biosynthesis, anaerobic, uroporphyrinogen III => sirohydrochlorin => cobyrinate a,c-diamide (module M00924, partly present)
(2) Precorrin 2 => Sirohydrochlorin. Reaction R03947. No gene is listed for this step.
(3) Sirohydrochlorin => Cobalt-sirohydrochlorin. Sirohydrochlorin + Cobalt ion <=> Cobalt-sirohydrochlorin + 2 H+ (R05807, EC 4.99.1.3). Catalysed by sirohydrochlorin cobaltochelatase: WK25_11985.
(4) Cobalt-sirohydrochlorin => Cobalt-factor III. Cobalt-sirohydrochlorin + S-Adenosyl-L-methionine <=> Cobalt-factor III + S-Adenosyl-L-homocysteine (R05808, EC 2.1.1.151). Catalysed by precorrin-2/cobalt-factor-2 C20-methyltransferase: WK25_08180.
(5) Cobalt-factor III => Cobalt-precorrin 4. S-Adenosyl-L-methionine + Cobalt-factor III + Reduced acceptor <=> S-Adenosyl-L-homocysteine + Cobalt-precorrin 4 + Acceptor (R11580, EC 2.1.1.272). Catalysed by cobalt-precorrin 5A hydrolase / cobalt-factor III methyltransferase / precorrin-3B C17-methyltransferase: WK25_08175.
(6) Cobalt-precorrin 4 => Cobalt-precorrin 5A. Cobalt-precorrin 4 + S-Adenosyl-L-methionine <=> Cobalt-precorrin 5A + S-Adenosyl-L-homocysteine (R05810, EC 2.1.1.271). Catalysed by precorrin-4/cobalt-precorrin-4 C11-methyltransferase: WK25_08210.
(7) Cobalt-precorrin 5A => Cobalt-precorrin 5B. Cobalt-precorrin 5A + H2O <=> Cobalt-precorrin 5B + Acetaldehyde (R07772, EC 3.7.1.12). Catalysed by cobalt-precorrin 5A hydrolase: WK25_08130; cobalt-precorrin 5A hydrolase / cobalt-factor III methyltransferase / precorrin-3B C17-methyltransferase: WK25_08175.
(8) Cobalt-precorrin 5B => Cobalt-precorrin 6. Cobalt-precorrin 5B + S-Adenosyl-L-methionine <=> Cobalt-precorrin 6 + S-Adenosyl-L-homocysteine (R07773, EC 2.1.1.195). Catalysed by cobalt-precorrin-5B (C1)-methyltransferase: WK25_08200.
(9) Cobalt-precorrin 6 => Cobalt-dihydro-precorrin 6. Cobalt-precorrin 6 + NADH + H+ <=> Cobalt-dihydro-precorrin 6 + NAD+ (R05812, EC 1.3.1.106). Catalysed by precorrin-6A/cobalt-precorrin-6A reductase: WK25_08205.
(10) Cobalt-dihydro-precorrin 6 => Cobalt-precorrin 7. Cobalt-dihydro-precorrin 6 + S-Adenosyl-L-methionine <=> Cobalt-precorrin 7 + S-Adenosyl-L-homocysteine + CO2 (R07774, EC 2.1.1.196). Catalysed by precorrin-6B C5,15-methyltransferase / cobalt-precorrin-6B C5,C15-methyltransferase: WK25_08195.
(11) Cobalt-precorrin 7 => Cobalt-precorrin 8. Cobalt-precorrin 7 + S-Adenosyl-L-methionine <=> Cobalt-precorrin 8 + S-Adenosyl-L-homocysteine (R07775, EC 2.1.1.289). Catalysed by precorrin-6B C5,15-methyltransferase / cobalt-precorrin-6B C5,C15-methyltransferase: WK25_08195.
(12) Cobalt-precorrin 8 <=> Cobyrinate (R05814, EC 5.4.99.60). Catalysed by precorrin-8X/cobalt-precorrin-8 methylmutase: WK25_08185.
(13) Cobyrinate => Cob(II)yrinate a,c diamide. Cobyrinate + 2 L-Glutamine + 2 ATP + 2 H2O <=> Cob(II)yrinate a,c diamide + 2 L-Glutamate + 2 ADP + 2 Orthophosphate (R05815, EC 6.3.5.11). Catalysed by cobyrinic acid a,c-diamide synthase: WK25_08120.

## Cobalamin biosynthesis, aerobic, uroporphyrinogen III => precorrin 2 => cobyrinate a,c-diamide (module M00925, partly present)
(1) Uroporphyrinogen III => Precorrin 2. Reaction R03194 (WK25_08135, WK25_11990, WK25_25050, WK25_11735), as in step 1 of module M00924.
(2) Precorrin 2 => Precorrin 3A. S-Adenosyl-L-methionine + Precorrin 2 <=> S-Adenosyl-L-homocysteine + Precorrin 3A + H+ (R03948, EC 2.1.1.130). Catalysed by precorrin-2/cobalt-factor-2 C20-methyltransferase: WK25_08180.
(3) Precorrin 3A => Precorrin 3B. Precorrin 3A + Oxygen + NADH + H+ <=> Precorrin 3B + NAD+ + H2O (R05217, EC 1.14.13.83). Catalysed by precorrin-3B synthase: WK25_08190.
(4) Precorrin 3B => Precorrin 4. S-Adenosyl-L-methionine + Precorrin 3B <=> S-Adenosyl-L-homocysteine + Precorrin 4 (R05180, EC 2.1.1.131). Catalysed by cobalt-precorrin 5A hydrolase / cobalt-factor III methyltransferase / precorrin-3B C17-methyltransferase: WK25_08175.
(5) Precorrin 4 => Precorrin 5. S-Adenosyl-L-methionine + Precorrin 4 <=> S-Adenosyl-L-homocysteine + Precorrin 5 (R05181, EC 2.1.1.133). Catalysed by precorrin-4/cobalt-precorrin-4 C11-methyltransferase: WK25_08210.
(6) Precorrin 5 => Precorrin 6X. Reaction R05219. No gene is listed for this step.
(7) Precorrin 6X => Precorrin 6Y. Precorrin 6Y + NADP+ <=> Precorrin 6X + NADPH + H+ (R05150, EC 1.3.1.54). Catalysed by precorrin-6A/cobalt-precorrin-6A reductase: WK25_08205.
(8) Precorrin 6Y => Precorrin 8X. 2 S-Adenosyl-L-methionine + Precorrin 6Y <=> 2 S-Adenosyl-L-homocysteine + Precorrin 8X + CO2 (R05149, EC 2.1.1.132). Catalysed by precorrin-6B C5,15-methyltransferase / cobalt-precorrin-6B C5,C15-methyltransferase: WK25_08195.
(9) Precorrin 8X <=> Hydrogenobyrinate (R05177, EC 5.4.99.61). Catalysed by precorrin-8X/cobalt-precorrin-8 methylmutase: WK25_08185.
(10) Hydrogenobyrinate => Hydrogenobyrinate a,c diamide. Hydrogenobyrinate + 2 L-Glutamine + 2 ATP + 2 H2O <=> Hydrogenobyrinate a,c diamide + 2 Orthophosphate + 2 L-Glutamate + 2 ADP (R05224, EC 6.3.5.9). Catalysed by cobyrinic acid a,c-diamide synthase: WK25_08120.
(11) Hydrogenobyrinate a,c diamide => Cob(II)yrinate a,c diamide. Hydrogenobyrinate a,c diamide + Cobalt ion + ATP + H2O <=> Cob(II)yrinate a,c diamide + Orthophosphate + ADP + H+ (R05227, EC 6.6.1.2). Catalysed by cobaltochelatase CobN: WK25_08150.

## Pimeloyl-ACP biosynthesis, BioC-BioH pathway, malonyl-ACP => pimeloyl-ACP (module M00572, partly present)
(1) Malonyl-[acyl-carrier protein] => Malonyl-[acp] methyl ester. S-Adenosyl-L-methionine + Malonyl-[acyl-carrier protein] <=> S-Adenosyl-L-homocysteine + Malonyl-[acp] methyl ester (R09543, EC 2.1.1.197). Catalysed by malonyl-CoA O-methyltransferase: WK25_13745.
(2) Malonyl-[acp] methyl ester => 3-Ketoglutaryl-[acp] methyl ester. Malonyl-[acp] methyl ester + Malonyl-[acyl-carrier protein] <=> 3-Ketoglutaryl-[acp] methyl ester + CO2 + Acyl-carrier protein (R10115, EC 2.3.1.179). Catalysed by 3-oxoacyl-[acyl-carrier-protein] synthase II: WK25_05340.
(3) 3-Ketoglutaryl-[acp] methyl ester => 3-Hydroxyglutaryl-[acp] methyl ester. 3-Ketoglutaryl-[acp] methyl ester + NADPH + H+ <=> 3-Hydroxyglutaryl-[acp] methyl ester + NADP+ (R10116, EC 1.1.1.100). Catalysed by 3-oxoacyl-[acyl-carrier protein] reductase: fabG (WK25_05330), WK25_06915, WK25_11195, fabG (WK25_11720), WK25_12040, WK25_18210, WK25_26250.
(4) 3-Hydroxyglutaryl-[acp] methyl ester => Enoylglutaryl-[acp] methyl ester. 3-Hydroxyglutaryl-[acp] methyl ester <=> Enoylglutaryl-[acp] methyl ester + H2O (R10117, EC 4.2.1.59). Catalysed by 3-hydroxyacyl-[acyl-carrier-protein] dehydratase: fabZ (WK25_09675).
(5) Enoylglutaryl-[acp] methyl ester => Glutaryl-[acp] methyl ester. Reaction R10118. No gene is listed for this step.
(6) Glutaryl-[acp] methyl ester => 3-Ketopimeloyl-[acp] methyl ester. Glutaryl-[acp] methyl ester + Malonyl-[acyl-carrier protein] <=> 3-Ketopimeloyl-[acp] methyl ester + CO2 + Acyl-carrier protein (R10119, EC 2.3.1.179). Catalysed by 3-oxoacyl-[acyl-carrier-protein] synthase II: WK25_05340.
(7) 3-Ketopimeloyl-[acp] methyl ester => 3-Hydroxypimeloyl-[acp] methyl ester. 3-Ketopimeloyl-[acp] methyl ester + NADPH + H+ <=> 3-Hydroxypimeloyl-[acp] methyl ester + NADP+ (R10120, EC 1.1.1.100). Catalysed by 3-oxoacyl-[acyl-carrier protein] reductase: fabG, WK25_06915, WK25_11195, WK25_12040, WK25_18210, WK25_26250.
(8) 3-Hydroxypimeloyl-[acp] methyl ester => Enoylpimeloyl-[acp] methyl ester. 3-Hydroxypimeloyl-[acp] methyl ester <=> Enoylpimeloyl-[acp] methyl ester + H2O (R10121, EC 4.2.1.59). Catalysed by 3-hydroxyacyl-[acyl-carrier-protein] dehydratase: fabZ.
(9) Enoylpimeloyl-[acp] methyl ester => Pimeloyl-[acyl-carrier protein] methyl ester. Reaction R10122. No gene is listed for this step.
(10) Pimeloyl-[acyl-carrier protein] methyl ester => Pimeloyl-[acyl-carrier protein]. Reaction R09725. No gene is listed for this step.

## NAD biosynthesis, tryptophan => quinolinate => NAD (module M00912, partly present)
(1) L-Tryptophan => L-Formylkynurenine. L-Tryptophan + Oxygen <=> L-Formylkynurenine (R00678, EC 1.13.11.11). Catalysed by tryptophan 2,3-dioxygenase: WK25_12515.
(2) L-Formylkynurenine => L-Kynurenine. L-Formylkynurenine + H2O <=> Formate + L-Kynurenine (R01959, EC 3.5.1.9). Catalysed by arylformamidase: WK25_12505.
(3) L-Kynurenine => 3-Hydroxy-L-kynurenine. Reaction R01960. No gene is listed for this step.
(4) 3-Hydroxy-L-kynurenine => 3-Hydroxyanthranilate. 3-Hydroxy-L-kynurenine + H2O <=> 3-Hydroxyanthranilate + L-Alanine (R02668, EC 3.7.1.3). Catalysed by kynureninase: WK25_12510.
(5) 3-Hydroxyanthranilate => 2-Amino-3-carboxymuconate semialdehyde. Reaction R02665. No gene is listed for this step.
(6) 2-Amino-3-carboxymuconate semialdehyde => Quinolinate. Quinolinate + H2O <=> 2-Amino-3-carboxymuconate semialdehyde (R04293). Non-enzymatic.
(7) Quinolinate => Nicotinate D-ribonucleotide. Reaction R03348 (WK25_12150), as in step 3 of module M00115.
(8) Nicotinate D-ribonucleotide => Deamino-NAD+. Reaction R03005 (WK25_11220), as in step 4 of module M00115.
(9) Deamino-NAD+ => NAD+. Reaction R00189 (WK25_28210), as in step 5 of module M00115. Alternatively: Reaction R00257 (WK25_11695), as in step 5 of module M00115.

## De novo pyrimidine biosynthesis, glutamine (+ PRPP) => UMP (module M00051, partly present)
(1) L-Glutamine => Carbamoyl phosphate. 2 ATP + L-Glutamine + HCO3- + H2O <=> 2 ADP + Orthophosphate + L-Glutamate + Carbamoyl phosphate (R00575, EC 6.3.5.5). Catalysed by carbamoyl-phosphate synthase large subunit: carB (WK25_06450); carbamoyl-phosphate synthase small subunit: WK25_06440.
(2) Carbamoyl phosphate => N-Carbamoyl-L-aspartate. Carbamoyl phosphate + L-Aspartate <=> Orthophosphate + N-Carbamoyl-L-aspartate (R01397, EC 2.1.3.2). Catalysed by aspartate carbamoyltransferase catalytic subunit: pyrB (WK25_04055), WK25_26280.
(3) N-Carbamoyl-L-aspartate => (S)-Dihydroorotate. (S)-Dihydroorotate + H2O <=> N-Carbamoyl-L-aspartate (R01993, EC 3.5.2.3). Catalysed by dihydroorotase: WK25_03240, WK25_04060.
(4) (S)-Dihydroorotate => Orotate. (S)-Dihydroorotate + Quinone <=> Orotate + Hydroquinone (R01868, EC 1.3.5.2). Catalysed by dihydroorotate dehydrogenase: WK25_07690.
(5) Orotate + 5-Phospho-alpha-D-ribose 1-diphosphate => Orotidine 5'-phosphate. Orotidine 5'-phosphate + Diphosphate <=> Orotate + 5-Phospho-alpha-D-ribose 1-diphosphate (R01870, EC 2.4.2.10). Catalysed by orotate phosphoribosyltransferase: WK25_01155.
(6) Orotidine 5'-phosphate => UMP. Orotidine 5'-phosphate <=> UMP + CO2 (R00965, EC 4.1.1.23). Catalysed by orotidine-5'-phosphate decarboxylase: pyrF (WK25_03020).

## Thiamine biosynthesis, prokaryotes, AIR (+ DXP/glycine) => TMP/TPP (module M00895, partly present)
(1) Sulfur-carrier protein => Adenylyl-[sulfur-carrier protein]. Reaction R07459. No gene is listed for this step.
(2) Adenylyl-[sulfur-carrier protein] => Thiocarboxy-[sulfur-carrier protein]. Reaction R07461. No gene is listed for this step.
(3) New starting compound: Glycine => Iminoglycine. Glycine + Oxygen <=> Iminoglycine + Hydrogen peroxide (R07463, EC 1.4.3.19). Catalysed by glycine oxidase: WK25_00655, WK25_01575.
(4) 1-Deoxy-D-xylulose 5-phosphate + Iminoglycine + Thiocarboxy-[sulfur-carrier protein] => 2-[(2R,5Z)-2-Carboxy-4-methylthiazol-5(2H)-ylidene]ethyl phosphate. 1-Deoxy-D-xylulose 5-phosphate + Iminoglycine + Thiocarboxy-[sulfur-carrier protein] <=> 2-[(2R,5Z)-2-Carboxy-4-methylthiazol-5(2H)-ylidene]ethyl phosphate + Sulfur-carrier protein + 2 H2O (R10247, EC 2.8.1.10). Catalysed by thiazole synthase: WK25_00645.
(5) 2-[(2R,5Z)-2-Carboxy-4-methylthiazol-5(2H)-ylidene]ethyl phosphate => 2-(2-Carboxy-4-methylthiazol-5-yl)ethyl phosphate. Reaction R09977. No gene is listed for this step.
(6) New starting compound: Aminoimidazole ribotide => 4-Amino-2-methyl-5-(phosphooxymethyl)pyrimidine. Aminoimidazole ribotide + S-Adenosyl-L-methionine <=> 4-Amino-2-methyl-5-(phosphooxymethyl)pyrimidine + 5'-Deoxyadenosine + L-Methionine + Formate + CO (R03472, EC 4.1.99.17). Catalysed by phosphomethylpyrimidine synthase: WK25_05810.
(7) 4-Amino-2-methyl-5-(phosphooxymethyl)pyrimidine => 4-Amino-5-hydroxymethyl-2-methylpyrimidine diphosphate. ATP + 4-Amino-2-methyl-5-(phosphooxymethyl)pyrimidine <=> ADP + 4-Amino-5-hydroxymethyl-2-methylpyrimidine diphosphate (R04509, EC 2.7.4.7). Catalysed by hydroxymethylpyrimidine/phosphomethylpyrimidine kinase: WK25_04025, WK25_09835.
(8) 4-Amino-5-hydroxymethyl-2-methylpyrimidine diphosphate + 2-(2-Carboxy-4-methylthiazol-5-yl)ethyl phosphate => Thiamin monophosphate. 4-Amino-5-hydroxymethyl-2-methylpyrimidine diphosphate + 2-(2-Carboxy-4-methylthiazol-5-yl)ethyl phosphate <=> Thiamin monophosphate + Diphosphate + CO2 (R10712, EC 2.5.1.3). Catalysed by thiamine-phosphate pyrophosphorylase: WK25_00640.
(9) Thiamin monophosphate => Thiamin diphosphate. ATP + Thiamin monophosphate <=> ADP + Thiamin diphosphate (R00617, EC 2.7.4.16). Catalysed by thiamine-monophosphate kinase: WK25_03040.

## Pyridoxal phosphate biosynthesis, erythrose-4P => pyridoxal-P (module M00124, partly present)
(1) D-Erythrose 4-phosphate <=> 4-Phospho-D-erythronate. Reaction R01825. No gene is listed for this step.
(2) 4-Phospho-D-erythronate <=> 2-Oxo-3-hydroxy-4-phosphobutanoate. Reaction R04210. No gene is listed for this step.
(3) 2-Oxo-3-hydroxy-4-phosphobutanoate <=> O-Phospho-4-hydroxy-L-threonine. O-Phospho-4-hydroxy-L-threonine + 2-Oxoglutarate <=> 2-Oxo-3-hydroxy-4-phosphobutanoate + L-Glutamate (R05085, EC 2.6.1.52). Catalysed by phosphoserine aminotransferase: WK25_04920.
(4) O-Phospho-4-hydroxy-L-threonine => 2-Amino-3-oxo-4-phosphonooxybutyrate. O-Phospho-4-hydroxy-L-threonine + NAD+ <=> 2-Amino-3-oxo-4-phosphonooxybutyrate + NADH + H+ (R05681, EC 1.1.1.262). Catalysed by 4-hydroxythreonine-4-phosphate dehydrogenase: pdxA (WK25_13125).
(5) 2-Amino-3-oxo-4-phosphonooxybutyrate => 3-Amino-2-oxopropyl phosphate. 2-Amino-3-oxo-4-phosphonooxybutyrate <=> 3-Amino-2-oxopropyl phosphate + CO2 (R07406, EC 1.1.1.262). Catalysed by 4-hydroxythreonine-4-phosphate dehydrogenase: pdxA.
(6) 3-Amino-2-oxopropyl phosphate => Pyridoxine phosphate. 3-Amino-2-oxopropyl phosphate + 1-Deoxy-D-xylulose 5-phosphate <=> Pyridoxine phosphate + Orthophosphate + 2 H2O (R05838, EC 2.6.99.2). Catalysed by pyridoxine 5-phosphate synthase: WK25_05400.
(7) Pyridoxine phosphate => Pyridoxal phosphate. Pyridoxine phosphate + Oxygen <=> Hydrogen peroxide + Pyridoxal phosphate (R00278, EC 1.4.3.5). Catalysed by pyridoxamine 5'-phosphate oxidase: WK25_12465, WK25_20700.

## C1-unit interconversion, prokaryotes (module M00140, partly present)
(1) Tetrahydrofolate => 5,10-Methylenetetrahydrofolate. 5,10-Methylenetetrahydrofolate + Glycine + H2O <=> Tetrahydrofolate + L-Serine (R00945, EC 2.1.2.1). Catalysed by glycine hydroxymethyltransferase: glyA (WK25_03730), WK25_15875, glyA (WK25_20310), glyA (WK25_27625).
(2) 5,10-Methylenetetrahydrofolate <=> 5,10-Methenyltetrahydrofolate. 5,10-Methylenetetrahydrofolate + NADP+ <=> 5,10-Methenyltetrahydrofolate + NADPH (R01220, EC 1.5.1.5). Catalysed by methylenetetrahydrofolate dehydrogenase (NADP+) / methenyltetrahydrofolate cyclohydrolase: WK25_10370.
(3) 5,10-Methenyltetrahydrofolate <=> 10-Formyltetrahydrofolate. 5,10-Methenyltetrahydrofolate + H2O <=> 10-Formyltetrahydrofolate + H+ (R01655, EC 3.5.4.9). Catalysed by methylenetetrahydrofolate dehydrogenase (NADP+) / methenyltetrahydrofolate cyclohydrolase: WK25_10370.
(4) 10-Formyltetrahydrofolate => Tetrahydrofolate. Reaction R00943. No gene is listed for this step.

## Further reactions
* Demethylmenaquinol => Menaquinol. Demethylmenaquinol + S-Adenosyl-L-methionine <=> Menaquinol + S-Adenosyl-L-homocysteine (R09736, EC 2.1.1.163). Catalysed by demethylmenaquinone methyltransferase / 2-methoxy-6-polyprenyl-1,4-benzoquinol methylase: WK25_13240.
* Coproporphyrin III => Fe-coproporphyrin III. Fe-coproporphyrin III + 2 H+ <=> Coproporphyrin III + Fe2+ (R11329, EC 4.99.1.9). Catalysed by protoporphyrin/coproporphyrin ferrochelatase: WK25_03565.
* D-Glucose 1-phosphate => UDP-glucose. UTP + D-Glucose 1-phosphate <=> Diphosphate + UDP-glucose (R00289, EC 2.7.7.9). Catalysed by UTP--glucose-1-phosphate uridylyltransferase: WK25_07025, WK25_18705, WK25_22450.
* UDP-glucose => UDP-glucuronate. UDP-glucose + H2O + 2 NAD+ <=> UDP-glucuronate + 2 NADH + 2 H+ (R00286, EC 1.1.1.22). Catalysed by UDPglucose 6-dehydrogenase: WK25_04965, WK25_21770.
* L-Gulonate => L-Gulono-1,4-lactone. L-Gulono-1,4-lactone + H2O <=> L-Gulonate (R02933, EC 3.1.1.17). Catalysed by gluconolactonase: WK25_27330.
* 3-Aminopropanal => beta-Alanine. 3-Aminopropanal + NAD+ + H2O <=> beta-Alanine + NADH + H+ (R00904, EC 1.2.1.3). Catalysed by aldehyde dehydrogenase (NAD+): WK25_08550, WK25_11715, WK25_18125, WK25_19265, WK25_22595.
* 8-Amino-7-(carboxyamino)nonanoate => Dethiobiotin. 8-Amino-7-(carboxyamino)nonanoate + ATP <=> Dethiobiotin + ADP + Orthophosphate (R12934, EC 6.3.3.3). Catalysed by dethiobiotin synthetase: WK25_14195.
* Chorismate => 4-Amino-4-deoxychorismate. Chorismate + L-Glutamine <=> 4-Amino-4-deoxychorismate + L-Glutamate (R01716, EC 2.6.1.85). Catalysed by para-aminobenzoate synthetase / 4-amino-4-deoxychorismate lyase: WK25_03605.
* 4-Amino-4-deoxychorismate => 4-Aminobenzoate. 4-Amino-4-deoxychorismate <=> 4-Aminobenzoate + Pyruvate (R05553, EC 4.1.3.38). Catalysed by para-aminobenzoate synthetase / 4-amino-4-deoxychorismate lyase: WK25_03605.
* Phylloquinone => Phylloquinol. Phylloquinone + NADH + H+ <=> Phylloquinol + NAD+ (R03816, EC 1.6.5.2). Catalysed by NAD(P)H dehydrogenase (quinone): WK25_21460; NAD(P)H dehydrogenase (quinone): WK25_01165, WK25_07095, WK25_18415, WK25_18810.
* Heme => Heme O. Heme + H2O + trans,trans-Farnesyl diphosphate <=> Heme O + Diphosphate (R07411, EC 2.5.1.141). Catalysed by heme o synthase: WK25_13690.
* Heme O => Heme A. Heme O + H2O + 2 Acceptor <=> Heme A + 2 Reduced acceptor (R07412, EC 1.17.99.9). Catalysed by heme a synthase: WK25_13695.
* GTP => 7,8-Dihydroneopterin 3'-triphosphate. GTP + H2O <=> 7,8-Dihydroneopterin 3'-triphosphate + Formate (R00424, EC 3.5.4.16). Catalysed by GTP cyclohydrolase IA: WK25_17475, WK25_19690; GTP cyclohydrolase IB: WK25_22035.
* 7,8-Dihydroneopterin 3'-triphosphate => 6-Pyruvoyltetrahydropterin. 7,8-Dihydroneopterin 3'-triphosphate <=> 6-Pyruvoyltetrahydropterin + Triphosphate (R04286, EC 4.2.3.12). Catalysed by 6-pyruvoyltetrahydropterin/6-carboxytetrahydropterin synthase: WK25_15130.
* 4-Methyl-5-(2-phosphooxyethyl)thiazole + 4-Amino-5-hydroxymethyl-2-methylpyrimidine diphosphate => Thiamin monophosphate. 4-Amino-5-hydroxymethyl-2-methylpyrimidine diphosphate + 4-Methyl-5-(2-phosphooxyethyl)thiazole <=> Diphosphate + Thiamin monophosphate (R03223, EC 2.5.1.3). Catalysed by thiamine-phosphate pyrophosphorylase: WK25_00640.
* Menaquinone => Menaquinol. Menaquinone + H+ + NADH <=> Menaquinol + NAD+ (R02964, EC 1.6.5.2). Catalysed by NAD(P)H dehydrogenase (quinone): WK25_21460; NAD(P)H dehydrogenase (quinone): WK25_01165, WK25_07095, WK25_18415, WK25_18810.
* NAD+ => NADP+. ATP + NAD+ <=> ADP + NADP+ (R00104, EC 2.7.1.23). Catalysed by NAD+ kinase: ppnK (WK25_03555).
* Dihydrofolate <=> Folate. Dihydrofolate + NAD+ <=> Folate + NADH + H+ (R02235, EC 1.5.1.3). Catalysed by dihydrofolate reductase: WK25_05120.
* Folate => Tetrahydrofolate. Tetrahydrofolate + 2 NAD+ <=> Folate + 2 NADH + 2 H+ (R00937, EC 1.5.1.3). Catalysed by dihydrofolate reductase: WK25_05120.
* Tetrahydrofolate <=> THF-L-glutamate. ATP + Tetrahydrofolate + L-Glutamate <=> ADP + Orthophosphate + THF-L-glutamate (R00942, EC 6.3.2.17). Catalysed by dihydrofolate synthase / folylpolyglutamate synthase: WK25_22390.
* Folate => Tetrahydrofolate. Tetrahydrofolate + 2 NADP+ <=> Folate + 2 NADPH + 2 H+ (R00940, EC 1.5.1.3). Catalysed by dihydrofolate reductase: WK25_05120.
* Dihydrofolate <=> Folate. Dihydrofolate + NADP+ <=> Folate + NADPH + H+ (R02236, EC 1.5.1.3). Catalysed by dihydrofolate reductase: WK25_05120.
* 4-Amino-5-hydroxymethyl-2-methylpyrimidine => 4-Amino-2-methyl-5-(phosphooxymethyl)pyrimidine. ATP + 4-Amino-5-hydroxymethyl-2-methylpyrimidine <=> ADP + 4-Amino-2-methyl-5-(phosphooxymethyl)pyrimidine (R03471, EC 2.7.1.49). Catalysed by hydroxymethylpyrimidine/phosphomethylpyrimidine kinase: WK25_04025, WK25_09835.
* Enzyme N6-(dihydrolipoyl)lysine <=> Enzyme N6-(lipoyl)lysine. Enzyme N6-(dihydrolipoyl)lysine + NAD+ <=> Enzyme N6-(lipoyl)lysine + NADH + H+ (R07618, EC 1.8.1.4). Catalysed by dihydrolipoyl dehydrogenase: WK25_06230, WK25_07455, WK25_10345.
* Pyridoxal <=> Pyridoxal phosphate. ATP + Pyridoxal <=> ADP + Pyridoxal phosphate (R00174, EC 2.7.1.35). Catalysed by pyridoxine kinase: WK25_05565.
* L-Methionine => S-Adenosyl-L-methionine. Orthophosphate + Diphosphate + S-Adenosyl-L-methionine <=> ATP + L-Methionine + H2O (R00177, EC 2.5.1.6). Catalysed by S-adenosylmethionine synthetase: WK25_14960.
* Nicotinamide => Nicotinate. Nicotinamide + H2O <=> Nicotinate + Ammonia (R01268, EC 3.5.1.19). Catalysed by nicotinamidase/pyrazinamidase: WK25_09255.
* Nicotinate => Nicotinate D-ribonucleotide. Nicotinate D-ribonucleotide + Diphosphate + ADP + Orthophosphate <=> Nicotinate + 5-Phospho-alpha-D-ribose 1-diphosphate + ATP + H2O + H+ (R01724, EC 6.3.4.21). Catalysed by nicotinate phosphoribosyltransferase: WK25_05220.
* Cob(I)alamin => Cobamide coenzyme. ATP + Cob(I)alamin <=> Triphosphate + Cobamide coenzyme (R01492, EC 2.5.1.17). Catalysed by cob(I)alamin adenosyltransferase: WK25_03515; cob(I)alamin adenosyltransferase: WK25_08125.
* Pyridoxine <=> Pyridoxine phosphate. ATP + Pyridoxine <=> ADP + Pyridoxine phosphate (R01909, EC 2.7.1.35). Catalysed by pyridoxine kinase: WK25_05565.
* 3-(4-Hydroxyphenyl)pyruvate => Homogentisate. 3-(4-Hydroxyphenyl)pyruvate + Oxygen <=> Homogentisate + CO2 (R02521, EC 1.13.11.27). Catalysed by 4-hydroxyphenylpyruvate dioxygenase: WK25_01135, WK25_24295.
* L-Cysteine => [Enzyme]-S-sulfanylcysteine. [Enzyme]-cysteine + L-Cysteine <=> [Enzyme]-S-sulfanylcysteine + L-Alanine (R07460, EC 2.8.1.7). Catalysed by cysteine desulfurase: WK25_10300, WK25_20315.
* Reduced FMN => Dimethylbenzimidazole. Reduced FMN + Oxygen <=> Dimethylbenzimidazole + D-Erythrose 4-phosphate + H2O (R09083, EC 1.13.11.79). Catalysed by 5,6-dimethylbenzimidazole synthase: WK25_03835.
* 7,8-Dihydrobiopterin => Tetrahydrobiopterin. Tetrahydrobiopterin + NADP+ <=> 7,8-Dihydrobiopterin + NADPH + H+ (R11765, EC 1.5.1.3). Catalysed by dihydrofolate reductase: WK25_05120.
* THF-polyglutamate <=> THF-polyglutamate. ATP + THF-polyglutamate(n) + L-Glutamate <=> ADP + Orthophosphate + THF-polyglutamate(n+1) (R04241, EC 6.3.2.17). Catalysed by dihydrofolate synthase / folylpolyglutamate synthase: WK25_22390.

## Modules complete in this genome
* Riboflavin biosynthesis, plants and bacteria, GTP => riboflavin/FMN/FAD (M00125)
* Tetrahydrofolate biosynthesis, GTP => THF (M00126)
* Adenine ribonucleotide biosynthesis, IMP => ADP,ATP (M00049)
* Pyrimidine ribonucleotide biosynthesis, UMP => UDP/UTP,CDP/CTP (M00052)
* NAD biosynthesis, aspartate => quinolinate => NAD (M00115)
* Ubiquinone biosynthesis, prokaryotes, chorismate (+ polyprenyl-PP) => ubiquinol (M00117)
* Glutathione biosynthesis, glutamate => glutathione (M00118)
* Pantothenate biosynthesis, valine/L-aspartate => pantothenate (M00119)
* Coenzyme A biosynthesis, pantothenate => CoA (M00120)
* Heme biosynthesis, plants and bacteria, glutamate => heme (M00121)
* Cobalamin biosynthesis, cobyrinate a,c-diamide => cobalamin (M00122)
* Biotin biosynthesis, pimeloyl-ACP/CoA => biotin (M00123)
* Lipoic acid biosynthesis, plants and bacteria, octanoyl-ACP => dihydrolipoyl-E2/H (M00881)
* Molybdenum cofactor biosynthesis, GTP => molybdenum cofactor (M00880)
